One subsystem of Klebsiella_pneumoniae_subsp._pneumoniae_HS11286_Metacyc (JunGeng/Microbiota-D3), a genome-scale metabolic model of Klebsiella pneumoniae subsp. pneumoniae HS11286: 7 reactions and 7 genes.

1. 5-methylthioribose-1-phosphate isomerase, EC 5.3.1.23
   S-methyl-5-thio-alpha-D-ribose 1-phosphate => 5-(methylsulfanyl)-ribulose 1-phosphate  (system)
   Genes: KPHS_14640

2. 5-methylthioribulose-1-phosphate dehydratase, EC 4.2.1.109
   5-(methylsulfanyl)-ribulose 1-phosphate => 5-(methylsulfanyl)-2,3-dioxopentyl 1-phosphate + H2O  (system)
   Genes: KPHS_14720

3. 2,3-diketo-5-methylthio-1-phosphopentane enolase;2,3-diketo-5-methylthiopentyl-1-phosphate enolase, EC 5.3.2.5
   5-(methylsulfanyl)-2,3-dioxopentyl 1-phosphate => 2-hydroxy-5-(methylsulfanyl)-3-oxopent-1-enyl 1-phosphate + H+  (system)
   Genes: KPHS_14820

4. 2-hydroxy-3-keto-5-methylthio-phosphopentene phosphatase;2-hydroxy-3-keto-5-methylthiopentenyl-1- phosphate phosphatase, EC 3.1.3.87
   2-hydroxy-5-(methylsulfanyl)-3-oxopent-1-enyl 1-phosphate + H2O => 1,2-dihydroxy-5-(methylsulfanyl)pent-1-en-3-one + phosphate  (system)
   Genes: KPHS_14820

5. acireductone dioxygenase [iron(II)-requiring];1,2-dihydroxy-5-(methylthio)pent-1-en-3-one:oxygen oxidoreductase (formate-forming), EC 1.13.11.54
   1,2-dihydroxy-5-(methylsulfanyl)pent-1-en-3-one + oxygen => 4-(methylsulfanyl)-2-oxobutanoate + formate + H+  (system)
   Genes: KPHS_14810

6. 2-oxo-4-methylthiobutanoate-glutamine aminotransferase;2-oxo-4-methylthiobutanoate aminotransferase
   4-(methylsulfanyl)-2-oxobutanoate + L-glutamine <=> 2-oxoglutaramate + L-methionine  (system)
   Genes: KPHS_23350

7. 2-oxoglutaramate amidase;2-oxoglutaramate omega-amidase;2-ketoglutaramate amidase, EC 3.5.1.111
   2-oxoglutaramate + H2O => 2-oxoglutarate + ammonium  (system)
   Genes: KPHS_09600 or KPHS_14970
   Evidence: PMID 21288482

Subsystem: S-methyl-5-thio-alpha-D-ribose 1-phosphate degradation I